Organism: Escherichia coli
Category: Metabolic

## Summary
Phospholipids are membrane components in E. coli. The major phospholipids of E. coli are phosphatidylethanolamine, phosphatidylglycerol and cardiolipin. All phospholipids contain sn-glycerol-3-phosphate esterified with fatty acids at the sn-1 and sn-2 positions. The reaction starts from a glycerone phosphate (dihydroxyacetone phosphate) produced in glycolysis. The glycerone phosphate is transformed to a sn-glycerol 3-phosphate (glycerol 3 phosphate) by NADPH driven glycerol-3-phosphate dehydrogenase. Sn-glycerol 3-phosphate is transformed to a 1-acyl-sn-glycerol 3-phosphate(1-oleyl-2-lyso-phosphatidate , 1-palmitoylglycerol 3-phosphate , 1-stearoyl-sn-glycerol 3-phosphate). This can be achieve by a sn-glycerol-3-phosphate 1-0-acyltransferase that interacts either with a long-chain acyl-CoA or with an acyl-[acp]. The 1-acyl-sn-glycerol 3-phosphate is transformed into a 1,2-diacyl-sn-glycerol 3-phosphate through a 1-acylglycerol-3-phosphate O-acyltransferase. This compound is then converted into a CPD-diacylglycerol through a CTP (phosphatidate cytididyltransferase. CPD-diacylglycerol can be transformed either to a L-1-phosphatidylserine or a L-1-phosphatidylglycerol-phosphate through a phosphatidylserine synthase or a phosphatidylglycerophosphate synthase respectively. The L-1-phosphatidylserine transforms into L-1-phosphatidylethanolamine through a phosphatidylserine decarboxylase, o the other hand L-1-phosphatidylglycerol-phosphate gets transformed into a L-1-phosphatidyl-glycerol through a phosphatidylglycerophosphatase. These 2 products combines produce a cardiolipin and a ethanolamine. The L-1 phosphatidyl-glycerol can also interact with cardiolipin synthase resulting in a glycerol and a cardiolipin.

## References
PMID 26443744

Pathway: Phospholipid Biosynthesis CL(10:0/16:0/18:1(9Z)/26:1(11Z)) (PW756845)